modelKMX_HSA (edkerk/pcSecYeastSpecies): Transport (part 79 of 101)
Organism: an organism or community that the file does not name
21474 reactions and 269 genes.
The model file names no subsystems; reactions are grouped by the subsystem or pathway that their identifiers have in BiGG, VMH, KEGG or MetaCyc, so a group may be only a fragment of its pathway.

- H+ [cytoplasm] + L-arginine [extracellular] → L-arginine [cytoplasm] + H+ [extracellular]. antiport: H+ vs L-arginine [e]<=>[c], encoded by KLMA_70354.
- H+ [cytoplasm] + L-arginine [extracellular] → L-arginine [cytoplasm] + H+ [extracellular]. antiport: H+ vs L-arginine [e]<=>[c], encoded by KLMA_50433.
- H+ [cytoplasm] + L-arginine [extracellular] → L-arginine [cytoplasm] + H+ [extracellular]. antiport: H+ vs L-arginine [e]<=>[c], encoded by KLMA_40096.
- H+ [cytoplasm] + L-arginine [extracellular] → L-arginine [cytoplasm] + H+ [extracellular]. antiport: H+ vs L-arginine [e]<=>[c], encoded by KLMA_20544.
- H+ [cytoplasm] + L-arginine [extracellular] → L-arginine [cytoplasm] + H+ [extracellular]. antiport: H+ vs L-arginine [e]<=>[c], encoded by KLMA_20151.
- H+ [cytoplasm] + L-arginine [extracellular] → L-arginine [cytoplasm] + H+ [extracellular]. antiport: H+ vs L-arginine [e]<=>[c], encoded by KLMA_40084.
- H+ [cytoplasm] + L-arginine [extracellular] → L-arginine [cytoplasm] + H+ [extracellular]. antiport: H+ vs L-arginine [e]<=>[c], encoded by KLMA_50139.
- H+ [cytoplasm] + L-arginine [extracellular] → L-arginine [cytoplasm] + H+ [extracellular]. antiport: H+ vs L-arginine [e]<=>[c], encoded by KLMA_80068.
- H+ [cytoplasm] + L-arginine [extracellular] → L-arginine [cytoplasm] + H+ [extracellular]. antiport: H+ vs L-arginine [e]<=>[c], encoded by KLMA_80174.
- H+ [cytoplasm] + L-arginine [extracellular] → L-arginine [cytoplasm] + H+ [extracellular]. antiport: H+ vs L-arginine [e]<=>[c], encoded by KLMA_10789.
- H+ [cytoplasm] + L-arginine [extracellular] → L-arginine [cytoplasm] + H+ [extracellular]. antiport: H+ vs L-arginine [e]<=>[c], encoded by KLMA_60531.
- H+ [cytoplasm] + L-arginine [extracellular] → L-arginine [cytoplasm] + H+ [extracellular]. antiport: H+ vs L-arginine [e]<=>[c], encoded by KLMA_80071.
- H+ [cytoplasm] + L-arginine [extracellular] → L-arginine [cytoplasm] + H+ [extracellular]. antiport: H+ vs L-arginine [e]<=>[c], encoded by KLMA_10009.
- H+ [cytoplasm] + L-arginine [extracellular] → L-arginine [cytoplasm] + H+ [extracellular]. antiport: H+ vs L-arginine [e]<=>[c], encoded by KLMA_30001.
- H+ [cytoplasm] + L-arginine [extracellular] → L-arginine [cytoplasm] + H+ [extracellular]. antiport: H+ vs L-arginine [e]<=>[c], encoded by KLMA_50001.
- H+ [cytoplasm] + L-arginine [extracellular] → L-arginine [cytoplasm] + H+ [extracellular]. antiport: H+ vs L-arginine [e]<=>[c], encoded by KLMA_60558.
- L-arginine [extracellular] → L-arginine [cytoplasm]. diffusion: L-arginine [e]<=>[c], encoded by KLMA_70001.
- L-arginine [extracellular] → L-arginine [cytoplasm]. diffusion: L-arginine [e]<=>[c], encoded by KLMA_30276.
- L-arginine [extracellular] → L-arginine [cytoplasm]. diffusion: L-arginine [e]<=>[c], encoded by KLMA_20151.
- L-arginine [extracellular] → L-arginine [cytoplasm]. diffusion: L-arginine [e]<=>[c], encoded by KLMA_40084.
- L-arginine [extracellular] → L-arginine [cytoplasm]. diffusion: L-arginine [e]<=>[c], encoded by KLMA_50139.
- L-arginine [extracellular] → L-arginine [cytoplasm]. diffusion: L-arginine [e]<=>[c], encoded by KLMA_10519.
- L-arginine [extracellular] → L-arginine [cytoplasm]. diffusion: L-arginine [e]<=>[c], encoded by KLMA_10008.
- L-arginine [extracellular] → L-arginine [cytoplasm]. diffusion: L-arginine [e]<=>[c], encoded by KLMA_10010.
- L-arginine [extracellular] → L-arginine [cytoplasm]. diffusion: L-arginine [e]<=>[c], encoded by KLMA_40087.
- L-arginine [extracellular] → L-arginine [cytoplasm]. diffusion: L-arginine [e]<=>[c], encoded by KLMA_50065.
- L-arginine [extracellular] → L-arginine [cytoplasm]. diffusion: L-arginine [e]<=>[c], encoded by KLMA_40627.
- L-arginine [extracellular] → L-arginine [cytoplasm]. diffusion: L-arginine [e]<=>[c], encoded by KLMA_30001.
- L-arginine [extracellular] → L-arginine [cytoplasm]. diffusion: L-arginine [e]<=>[c], encoded by KLMA_50001.
- L-arginine [extracellular] → L-arginine [cytoplasm]. diffusion: L-arginine [e]<=>[c], encoded by KLMA_60558.
- D-arginine [cytoplasm] + agmatine [extracellular] → agmatine [cytoplasm] + D-arginine [extracellular]. antiport: agmatine vs D-arginine [e]<=>[c], encoded by KLMA_40123.
- agmatine [cytoplasm] + D-arginine [extracellular] → D-arginine [cytoplasm] + agmatine [extracellular]. antiport: agmatine vs D-arginine [e]<=>[c], encoded by KLMA_40123.
- D-arginine [cytoplasm] + agmatine [extracellular] → agmatine [cytoplasm] + D-arginine [extracellular]. antiport: agmatine vs D-arginine [e]<=>[c], encoded by KLMA_10394.
- agmatine [cytoplasm] + D-arginine [extracellular] → D-arginine [cytoplasm] + agmatine [extracellular]. antiport: agmatine vs D-arginine [e]<=>[c], encoded by KLMA_10394.
- D-arginine [cytoplasm] + agmatine [extracellular] → agmatine [cytoplasm] + D-arginine [extracellular]. antiport: agmatine vs D-arginine [e]<=>[c], encoded by KLMA_10071.
- agmatine [cytoplasm] + D-arginine [extracellular] → D-arginine [cytoplasm] + agmatine [extracellular]. antiport: agmatine vs D-arginine [e]<=>[c], encoded by KLMA_10071.
- D-arginine [cytoplasm] + agmatine [extracellular] → agmatine [cytoplasm] + D-arginine [extracellular]. antiport: agmatine vs D-arginine [e]<=>[c], encoded by KLMA_80054.
- agmatine [cytoplasm] + D-arginine [extracellular] → D-arginine [cytoplasm] + agmatine [extracellular]. antiport: agmatine vs D-arginine [e]<=>[c], encoded by KLMA_80054.
- D-arginine [cytoplasm] + agmatine [extracellular] → agmatine [cytoplasm] + D-arginine [extracellular]. antiport: agmatine vs D-arginine [e]<=>[c], encoded by KLMA_50232.
- agmatine [cytoplasm] + D-arginine [extracellular] → D-arginine [cytoplasm] + agmatine [extracellular]. antiport: agmatine vs D-arginine [e]<=>[c], encoded by KLMA_50232.
- D-arginine [cytoplasm] + agmatine [extracellular] → agmatine [cytoplasm] + D-arginine [extracellular]. antiport: agmatine vs D-arginine [e]<=>[c], encoded by KLMA_10532.
- agmatine [cytoplasm] + D-arginine [extracellular] → D-arginine [cytoplasm] + agmatine [extracellular]. antiport: agmatine vs D-arginine [e]<=>[c], encoded by KLMA_10532.
- H+ [cytoplasm] + agmatine [extracellular] → H+ [extracellular] + agmatine [cytoplasm]. antiport: agmatine vs H+ [e]=>[c], encoded by KLMA_20580.
- H+ [extracellular] + agmatine [cytoplasm] → H+ [cytoplasm] + agmatine [extracellular]. antiport: agmatine vs H+ [e]=>[c], encoded by KLMA_20580.
- H+ [extracellular] + D-arginine [cytoplasm] → H+ [cytoplasm] + D-arginine [extracellular]. antiport: D-arginine vs H+ [e]<=>[c], encoded by KLMA_70354.
- H+ [extracellular] + D-arginine [extracellular] → H+ [cytoplasm] + D-arginine [cytoplasm]. symport: D-arginine, H+ [e]=>[c], encoded by KLMA_50040.
- H+ [extracellular] + D-arginine [cytoplasm] → H+ [cytoplasm] + D-arginine [extracellular]. antiport: D-arginine vs H+ [e]<=>[c], encoded by KLMA_60531.
- H+ [extracellular] + D-arginine [extracellular] → H+ [cytoplasm] + D-arginine [cytoplasm]. symport: D-arginine, H+ [e]=>[c], encoded by KLMA_10071.
- H+ [extracellular] + D-arginine [cytoplasm] → H+ [cytoplasm] + D-arginine [extracellular]. antiport: D-arginine vs H+ [e]<=>[c], encoded by KLMA_60041.
- H+ [extracellular] + D-arginine [extracellular] → H+ [cytoplasm] + D-arginine [cytoplasm]. symport: D-arginine, H+ [e]=>[c], encoded by KLMA_80054.
- H+ [extracellular] + D-arginine [cytoplasm] → H+ [cytoplasm] + D-arginine [extracellular]. antiport: D-arginine vs H+ [e]<=>[c], encoded by KLMA_30093.
- H+ [extracellular] + D-arginine [extracellular] → H+ [cytoplasm] + D-arginine [cytoplasm]. symport: D-arginine, H+ [e]=>[c], encoded by KLMA_30509.
- H+ [extracellular] + D-arginine [cytoplasm] → H+ [cytoplasm] + D-arginine [extracellular]. antiport: D-arginine vs H+ [e]<=>[c], encoded by KLMA_20795.
- H+ [extracellular] + D-arginine [extracellular] → H+ [cytoplasm] + D-arginine [cytoplasm]. symport: D-arginine, H+ [e]=>[c], encoded by KLMA_10107.
- H+ [extracellular] + D-arginine [cytoplasm] → H+ [cytoplasm] + D-arginine [extracellular]. antiport: D-arginine vs H+ [e]<=>[c], encoded by KLMA_20485.
- H+ [extracellular] + D-arginine [extracellular] → H+ [cytoplasm] + D-arginine [cytoplasm]. symport: D-arginine, H+ [e]=>[c], encoded by KLMA_30073.
- H+ [extracellular] + D-arginine [cytoplasm] → H+ [cytoplasm] + D-arginine [extracellular]. antiport: D-arginine vs H+ [e]<=>[c], encoded by KLMA_20592.
- H+ [extracellular] + D-arginine [extracellular] → H+ [cytoplasm] + D-arginine [cytoplasm]. symport: D-arginine, H+ [e]=>[c], encoded by KLMA_30017.
- H+ [extracellular] + D-arginine [cytoplasm] → H+ [cytoplasm] + D-arginine [extracellular]. antiport: D-arginine vs H+ [e]<=>[c], encoded by KLMA_50433.
- H+ [extracellular] + D-arginine [extracellular] → H+ [cytoplasm] + D-arginine [cytoplasm]. symport: D-arginine, H+ [e]=>[c], encoded by KLMA_60221.
- H+ [extracellular] + D-arginine [cytoplasm] → H+ [cytoplasm] + D-arginine [extracellular]. antiport: D-arginine vs H+ [e]<=>[c], encoded by KLMA_80068.
- H+ [extracellular] + D-arginine [extracellular] → H+ [cytoplasm] + D-arginine [cytoplasm]. symport: D-arginine, H+ [e]=>[c], encoded by KLMA_50232.
- D-arginine [cytoplasm] → D-arginine [extracellular]. diffusion: D-arginine [e]<=>[c], encoded by KLMA_70001.
- H+ [extracellular] + D-arginine [extracellular] → H+ [cytoplasm] + D-arginine [cytoplasm]. symport: D-arginine, H+ [e]=>[c], encoded by KLMA_30352.
- D-arginine [cytoplasm] → D-arginine [extracellular]. diffusion: D-arginine [e]<=>[c], encoded by KLMA_30276.
- H+ [extracellular] + D-arginine [extracellular] → H+ [cytoplasm] + D-arginine [cytoplasm]. symport: D-arginine, H+ [e]=>[c], encoded by KLMA_50507.
- D-arginine [cytoplasm] → D-arginine [extracellular]. diffusion: D-arginine [e]<=>[c], encoded by KLMA_20151.
- H+ [extracellular] + D-arginine [extracellular] → H+ [cytoplasm] + D-arginine [cytoplasm]. symport: D-arginine, H+ [e]=>[c], encoded by KLMA_70214.
- D-arginine [cytoplasm] → D-arginine [extracellular]. diffusion: D-arginine [e]<=>[c], encoded by KLMA_40084.
- H+ [extracellular] + D-arginine [extracellular] → H+ [cytoplasm] + D-arginine [cytoplasm]. symport: D-arginine, H+ [e]=>[c], encoded by KLMA_10532.
- D-arginine [cytoplasm] → D-arginine [extracellular]. diffusion: D-arginine [e]<=>[c], encoded by KLMA_50139.
- H+ [extracellular] + D-arginine [extracellular] → H+ [cytoplasm] + D-arginine [cytoplasm]. symport: D-arginine, H+ [e]=>[c], encoded by KLMA_10386.
- D-arginine [cytoplasm] → D-arginine [extracellular]. diffusion: D-arginine [e]<=>[c], encoded by KLMA_10519.
- H+ [extracellular] + D-arginine [extracellular] → H+ [cytoplasm] + D-arginine [cytoplasm]. symport: D-arginine, H+ [e]=>[c], encoded by KLMA_70384.
- D-arginine [cytoplasm] → D-arginine [extracellular]. diffusion: D-arginine [e]<=>[c], encoded by KLMA_10008.
- H+ [extracellular] + D-arginine [extracellular] → H+ [cytoplasm] + D-arginine [cytoplasm]. symport: D-arginine, H+ [e]=>[c], encoded by KLMA_80006.
- D-arginine [cytoplasm] → D-arginine [extracellular]. diffusion: D-arginine [e]<=>[c], encoded by KLMA_10010.
- H+ [extracellular] + D-arginine [extracellular] → H+ [cytoplasm] + D-arginine [cytoplasm]. symport: D-arginine, H+ [e]=>[c], encoded by KLMA_80007.
- D-arginine [cytoplasm] → D-arginine [extracellular]. diffusion: D-arginine [e]<=>[c], encoded by KLMA_40087.
- H+ [extracellular] + D-arginine [extracellular] → H+ [cytoplasm] + D-arginine [cytoplasm]. symport: D-arginine, H+ [e]=>[c], encoded by KLMA_40123.
- D-arginine [cytoplasm] → D-arginine [extracellular]. diffusion: D-arginine [e]<=>[c], encoded by KLMA_50065.
- H+ [extracellular] + D-arginine [extracellular] → H+ [cytoplasm] + D-arginine [cytoplasm]. symport: D-arginine, H+ [e]=>[c], encoded by KLMA_10005.
- D-arginine [cytoplasm] → D-arginine [extracellular]. diffusion: D-arginine [e]<=>[c], encoded by KLMA_40627.
- H+ [extracellular] + D-arginine [extracellular] → H+ [cytoplasm] + D-arginine [cytoplasm]. symport: D-arginine, H+ [e]=>[c], encoded by KLMA_20833.
- D-arginine [cytoplasm] → D-arginine [extracellular]. diffusion: D-arginine [e]<=>[c], encoded by KLMA_30001.
- H+ [extracellular] + D-arginine [extracellular] → H+ [cytoplasm] + D-arginine [cytoplasm]. symport: D-arginine, H+ [e]=>[c], encoded by KLMA_50637.
- D-arginine [cytoplasm] → D-arginine [extracellular]. diffusion: D-arginine [e]<=>[c], encoded by KLMA_50001.
- H+ [extracellular] + D-arginine [extracellular] → H+ [cytoplasm] + D-arginine [cytoplasm]. symport: D-arginine, H+ [e]=>[c], encoded by KLMA_10106.
- D-arginine [cytoplasm] → D-arginine [extracellular]. diffusion: D-arginine [e]<=>[c], encoded by KLMA_60558.
- H+ [extracellular] + D-arginine [extracellular] → H+ [cytoplasm] + D-arginine [cytoplasm]. symport: D-arginine, H+ [e]=>[c], encoded by KLMA_60074.
- H+ [extracellular] + D-arginine [extracellular] → H+ [cytoplasm] + D-arginine [cytoplasm]. symport: D-arginine, H+ [e]=>[c], encoded by KLMA_10394.
- L-lysine [extracellular] + D-arginine [extracellular] → L-lysine [cytoplasm] + D-arginine [cytoplasm]. symport: D-arginine, L-lysine [e]=>[c], encoded by KLMA_10169.
- ATP [cytoplasm] + H2O [cytoplasm] + L-lysine [cytoplasm] → H+ [cytoplasm] + ADP [cytoplasm] + phosphate [cytoplasm] + L-lysine [extracellular]. active diffusion: L-lysine [c]=>[e], encoded by KLMA_20471.
- ATP [cytoplasm] + H2O [cytoplasm] + L-lysine [extracellular] → H+ [cytoplasm] + ADP [cytoplasm] + phosphate [cytoplasm] + L-lysine [cytoplasm]. active diffusion: L-lysine [e]=>[c], encoded by KLMA_10655.
- ATP [cytoplasm] + H2O [cytoplasm] + L-lysine [cytoplasm] → H+ [cytoplasm] + ADP [cytoplasm] + phosphate [cytoplasm] + L-lysine [extracellular]. active diffusion: L-lysine [c]=>[e], encoded by KLMA_10655.
- ATP [cytoplasm] + H2O [cytoplasm] + L-lysine [extracellular] → H+ [cytoplasm] + ADP [cytoplasm] + phosphate [cytoplasm] + L-lysine [cytoplasm]. active diffusion: L-lysine [e]=>[c], encoded by KLMA_40244.
- ATP [cytoplasm] + H2O [cytoplasm] + L-lysine [cytoplasm] → H+ [cytoplasm] + ADP [cytoplasm] + phosphate [cytoplasm] + L-lysine [extracellular]. active diffusion: L-lysine [c]=>[e], encoded by KLMA_40244.
- ATP [cytoplasm] + H2O [cytoplasm] + L-lysine [extracellular] → H+ [cytoplasm] + ADP [cytoplasm] + phosphate [cytoplasm] + L-lysine [cytoplasm]. active diffusion: L-lysine [e]=>[c], encoded by KLMA_40245.
- ATP [cytoplasm] + H2O [cytoplasm] + L-lysine [cytoplasm] → H+ [cytoplasm] + ADP [cytoplasm] + phosphate [cytoplasm] + L-lysine [extracellular]. active diffusion: L-lysine [c]=>[e], encoded by KLMA_40245.
- ATP [cytoplasm] + H2O [cytoplasm] + L-lysine [extracellular] → H+ [cytoplasm] + ADP [cytoplasm] + phosphate [cytoplasm] + L-lysine [cytoplasm]. active diffusion: L-lysine [e]=>[c], encoded by KLMA_10653.
- ATP [cytoplasm] + H2O [cytoplasm] + L-lysine [cytoplasm] → H+ [cytoplasm] + ADP [cytoplasm] + phosphate [cytoplasm] + L-lysine [extracellular]. active diffusion: L-lysine [c]=>[e], encoded by KLMA_10653.
- L-lysine [extracellular] + D-arginine [extracellular] → L-lysine [cytoplasm] + D-arginine [cytoplasm]. symport: D-arginine, L-lysine [e]=>[c], encoded by KLMA_10684.
- H+ [extracellular] + L-lysine [cytoplasm] → H+ [cytoplasm] + L-lysine [extracellular]. antiport: H+ vs L-lysine [e]<=>[c], encoded by KLMA_10009.
- H+ [extracellular] + L-lysine [extracellular] → H+ [cytoplasm] + L-lysine [cytoplasm]. symport: H+, L-lysine [e]=>[c], encoded by KLMA_50040.
- H+ [extracellular] + L-lysine [cytoplasm] → H+ [cytoplasm] + L-lysine [extracellular]. antiport: H+ vs L-lysine [e]<=>[c], encoded by KLMA_30001.
- H+ [extracellular] + L-lysine [extracellular] → H+ [cytoplasm] + L-lysine [cytoplasm]. symport: H+, L-lysine [e]=>[c], encoded by KLMA_10106.
- H+ [extracellular] + L-lysine [cytoplasm] → H+ [cytoplasm] + L-lysine [extracellular]. antiport: H+ vs L-lysine [e]<=>[c], encoded by KLMA_50001.
- H+ [extracellular] + L-lysine [extracellular] → H+ [cytoplasm] + L-lysine [cytoplasm]. symport: H+, L-lysine [e]=>[c], encoded by KLMA_60074.
- H+ [extracellular] + L-lysine [cytoplasm] → H+ [cytoplasm] + L-lysine [extracellular]. antiport: H+ vs L-lysine [e]<=>[c], encoded by KLMA_60558.
- H+ [extracellular] + L-lysine [extracellular] → H+ [cytoplasm] + L-lysine [cytoplasm]. symport: H+, L-lysine [e]=>[c], encoded by KLMA_10394.
- H+ [extracellular] + L-lysine [cytoplasm] → H+ [cytoplasm] + L-lysine [extracellular]. antiport: H+ vs L-lysine [e]<=>[c], encoded by KLMA_70001.
- H+ [extracellular] + L-lysine [extracellular] → H+ [cytoplasm] + L-lysine [cytoplasm]. symport: H+, L-lysine [e]=>[c], encoded by KLMA_10071.
- H+ [extracellular] + L-lysine [cytoplasm] → H+ [cytoplasm] + L-lysine [extracellular]. antiport: H+ vs L-lysine [e]<=>[c], encoded by KLMA_60041.
- H+ [extracellular] + L-lysine [extracellular] → H+ [cytoplasm] + L-lysine [cytoplasm]. symport: H+, L-lysine [e]=>[c], encoded by KLMA_80054.
- H+ [extracellular] + L-lysine [cytoplasm] → H+ [cytoplasm] + L-lysine [extracellular]. antiport: H+ vs L-lysine [e]<=>[c], encoded by KLMA_20366.
- H+ [extracellular] + L-lysine [extracellular] → H+ [cytoplasm] + L-lysine [cytoplasm]. symport: H+, L-lysine [e]=>[c], encoded by KLMA_30509.
- H+ [extracellular] + L-lysine [cytoplasm] → H+ [cytoplasm] + L-lysine [extracellular]. antiport: H+ vs L-lysine [e]<=>[c], encoded by KLMA_30073.
- H+ [extracellular] + L-lysine [extracellular] → H+ [cytoplasm] + L-lysine [cytoplasm]. symport: H+, L-lysine [e]=>[c], encoded by KLMA_10107.
- H+ [extracellular] + L-lysine [cytoplasm] → H+ [cytoplasm] + L-lysine [extracellular]. antiport: H+ vs L-lysine [e]<=>[c], encoded by KLMA_30093.
- H+ [extracellular] + L-lysine [extracellular] → H+ [cytoplasm] + L-lysine [cytoplasm]. symport: H+, L-lysine [e]=>[c], encoded by KLMA_20366.
- H+ [extracellular] + L-lysine [cytoplasm] → H+ [cytoplasm] + L-lysine [extracellular]. antiport: H+ vs L-lysine [e]<=>[c], encoded by KLMA_20795.
- H+ [extracellular] + L-lysine [extracellular] → H+ [cytoplasm] + L-lysine [cytoplasm]. symport: H+, L-lysine [e]=>[c], encoded by KLMA_30073.
- H+ [extracellular] + L-lysine [cytoplasm] → H+ [cytoplasm] + L-lysine [extracellular]. antiport: H+ vs L-lysine [e]<=>[c], encoded by KLMA_70354.
- H+ [extracellular] + L-lysine [extracellular] → H+ [cytoplasm] + L-lysine [cytoplasm]. symport: H+, L-lysine [e]=>[c], encoded by KLMA_80416.
- H+ [extracellular] + L-lysine [cytoplasm] → H+ [cytoplasm] + L-lysine [extracellular]. antiport: H+ vs L-lysine [e]<=>[c], encoded by KLMA_20485.
- H+ [extracellular] + L-lysine [extracellular] → H+ [cytoplasm] + L-lysine [cytoplasm]. symport: H+, L-lysine [e]=>[c], encoded by KLMA_70214.
- H+ [extracellular] + L-lysine [cytoplasm] → H+ [cytoplasm] + L-lysine [extracellular]. antiport: H+ vs L-lysine [e]<=>[c], encoded by KLMA_20592.
- H+ [extracellular] + L-lysine [extracellular] → H+ [cytoplasm] + L-lysine [cytoplasm]. symport: H+, L-lysine [e]=>[c], encoded by KLMA_30017.
- H+ [extracellular] + L-lysine [cytoplasm] → H+ [cytoplasm] + L-lysine [extracellular]. antiport: H+ vs L-lysine [e]<=>[c], encoded by KLMA_50233.
- H+ [extracellular] + L-lysine [extracellular] → H+ [cytoplasm] + L-lysine [cytoplasm]. symport: H+, L-lysine [e]=>[c], encoded by KLMA_60221.
- H+ [extracellular] + L-lysine [cytoplasm] → H+ [cytoplasm] + L-lysine [extracellular]. antiport: H+ vs L-lysine [e]<=>[c], encoded by KLMA_50232.
- H+ [extracellular] + L-lysine [extracellular] → H+ [cytoplasm] + L-lysine [cytoplasm]. symport: H+, L-lysine [e]=>[c], encoded by KLMA_50232.
- H+ [extracellular] + L-lysine [cytoplasm] → H+ [cytoplasm] + L-lysine [extracellular]. antiport: H+ vs L-lysine [e]<=>[c], encoded by KLMA_10532.
- H+ [extracellular] + L-lysine [extracellular] → H+ [cytoplasm] + L-lysine [cytoplasm]. symport: H+, L-lysine [e]=>[c], encoded by KLMA_30352.
- H+ [extracellular] + L-lysine [cytoplasm] → H+ [cytoplasm] + L-lysine [extracellular]. antiport: H+ vs L-lysine [e]<=>[c], encoded by KLMA_50433.
- H+ [extracellular] + L-lysine [extracellular] → H+ [cytoplasm] + L-lysine [cytoplasm]. symport: H+, L-lysine [e]=>[c], encoded by KLMA_50507.
- H+ [extracellular] + L-lysine [cytoplasm] → H+ [cytoplasm] + L-lysine [extracellular]. antiport: H+ vs L-lysine [e]<=>[c], encoded by KLMA_40096.
- H+ [extracellular] + L-lysine [extracellular] → H+ [cytoplasm] + L-lysine [cytoplasm]. symport: H+, L-lysine [e]=>[c], encoded by KLMA_10532.
- H+ [extracellular] + L-lysine [cytoplasm] → H+ [cytoplasm] + L-lysine [extracellular]. antiport: H+ vs L-lysine [e]<=>[c], encoded by KLMA_20544.
- H+ [extracellular] + L-lysine [extracellular] → H+ [cytoplasm] + L-lysine [cytoplasm]. symport: H+, L-lysine [e]=>[c], encoded by KLMA_10386.
- H+ [extracellular] + L-lysine [cytoplasm] → H+ [cytoplasm] + L-lysine [extracellular]. antiport: H+ vs L-lysine [e]<=>[c], encoded by KLMA_20151.
- H+ [extracellular] + L-lysine [extracellular] → H+ [cytoplasm] + L-lysine [cytoplasm]. symport: H+, L-lysine [e]=>[c], encoded by KLMA_70384.
- H+ [extracellular] + L-lysine [cytoplasm] → H+ [cytoplasm] + L-lysine [extracellular]. antiport: H+ vs L-lysine [e]<=>[c], encoded by KLMA_40084.
- H+ [extracellular] + L-lysine [extracellular] → H+ [cytoplasm] + L-lysine [cytoplasm]. symport: H+, L-lysine [e]=>[c], encoded by KLMA_80006.
- H+ [extracellular] + L-lysine [cytoplasm] → H+ [cytoplasm] + L-lysine [extracellular]. antiport: H+ vs L-lysine [e]<=>[c], encoded by KLMA_80174.
- H+ [extracellular] + L-lysine [extracellular] → H+ [cytoplasm] + L-lysine [cytoplasm]. symport: H+, L-lysine [e]=>[c], encoded by KLMA_80007.
- H+ [extracellular] + L-lysine [cytoplasm] → H+ [cytoplasm] + L-lysine [extracellular]. antiport: H+ vs L-lysine [e]<=>[c], encoded by KLMA_50139.
- H+ [extracellular] + L-lysine [extracellular] → H+ [cytoplasm] + L-lysine [cytoplasm]. symport: H+, L-lysine [e]=>[c], encoded by KLMA_10102.
- H+ [extracellular] + L-lysine [cytoplasm] → H+ [cytoplasm] + L-lysine [extracellular]. antiport: H+ vs L-lysine [e]<=>[c], encoded by KLMA_80068.
- H+ [extracellular] + L-lysine [extracellular] → H+ [cytoplasm] + L-lysine [cytoplasm]. symport: H+, L-lysine [e]=>[c], encoded by KLMA_60557.
- H+ [extracellular] + L-lysine [cytoplasm] → H+ [cytoplasm] + L-lysine [extracellular]. antiport: H+ vs L-lysine [e]<=>[c], encoded by KLMA_40123.
- H+ [extracellular] + L-lysine [extracellular] → H+ [cytoplasm] + L-lysine [cytoplasm]. symport: H+, L-lysine [e]=>[c], encoded by KLMA_70152.
- H+ [extracellular] + L-lysine [cytoplasm] → H+ [cytoplasm] + L-lysine [extracellular]. antiport: H+ vs L-lysine [e]<=>[c], encoded by KLMA_60074.
- H+ [extracellular] + L-lysine [extracellular] → H+ [cytoplasm] + L-lysine [cytoplasm]. symport: H+, L-lysine [e]=>[c], encoded by KLMA_80122.
- H+ [extracellular] + L-lysine [cytoplasm] → H+ [cytoplasm] + L-lysine [extracellular]. antiport: H+ vs L-lysine [e]<=>[c], encoded by KLMA_10789.
- H+ [extracellular] + L-lysine [extracellular] → H+ [cytoplasm] + L-lysine [cytoplasm]. symport: H+, L-lysine [e]=>[c], encoded by KLMA_40123.
- H+ [extracellular] + L-lysine [cytoplasm] → H+ [cytoplasm] + L-lysine [extracellular]. antiport: H+ vs L-lysine [e]<=>[c], encoded by KLMA_10394.
- H+ [extracellular] + L-lysine [extracellular] → H+ [cytoplasm] + L-lysine [cytoplasm]. symport: H+, L-lysine [e]=>[c], encoded by KLMA_10005.
- H+ [extracellular] + L-lysine [cytoplasm] → H+ [cytoplasm] + L-lysine [extracellular]. antiport: H+ vs L-lysine [e]<=>[c], encoded by KLMA_10071.
- H+ [extracellular] + L-lysine [extracellular] → H+ [cytoplasm] + L-lysine [cytoplasm]. symport: H+, L-lysine [e]=>[c], encoded by KLMA_20833.
- H+ [extracellular] + L-lysine [cytoplasm] → H+ [cytoplasm] + L-lysine [extracellular]. antiport: H+ vs L-lysine [e]<=>[c], encoded by KLMA_80054.
- H+ [extracellular] + L-lysine [extracellular] → H+ [cytoplasm] + L-lysine [cytoplasm]. symport: H+, L-lysine [e]=>[c], encoded by KLMA_50637.
- H+ [extracellular] + L-lysine [cytoplasm] → H+ [cytoplasm] + L-lysine [extracellular]. antiport: H+ vs L-lysine [e]<=>[c], encoded by KLMA_80071.
- H+ [cytoplasm] + L-lysine [extracellular] → H+ [extracellular] + L-lysine [cytoplasm]. antiport: H+ vs L-lysine [e]<=>[c], encoded by KLMA_10009.
- L-lysine [cytoplasm] → L-lysine [extracellular]. diffusion: L-lysine [e]<=>[c], encoded by KLMA_30276.
- H+ [cytoplasm] + L-lysine [extracellular] → H+ [extracellular] + L-lysine [cytoplasm]. antiport: H+ vs L-lysine [e]<=>[c], encoded by KLMA_30001.
- L-lysine [cytoplasm] → L-lysine [extracellular]. diffusion: L-lysine [e]<=>[c], encoded by KLMA_20151.
- H+ [cytoplasm] + L-lysine [extracellular] → H+ [extracellular] + L-lysine [cytoplasm]. antiport: H+ vs L-lysine [e]<=>[c], encoded by KLMA_50001.
- L-lysine [cytoplasm] → L-lysine [extracellular]. diffusion: L-lysine [e]<=>[c], encoded by KLMA_40084.
- H+ [cytoplasm] + L-lysine [extracellular] → H+ [extracellular] + L-lysine [cytoplasm]. antiport: H+ vs L-lysine [e]<=>[c], encoded by KLMA_60558.
- L-lysine [cytoplasm] → L-lysine [extracellular]. diffusion: L-lysine [e]<=>[c], encoded by KLMA_50139.
- H+ [cytoplasm] + L-lysine [extracellular] → H+ [extracellular] + L-lysine [cytoplasm]. antiport: H+ vs L-lysine [e]<=>[c], encoded by KLMA_70001.
- L-lysine [cytoplasm] → L-lysine [extracellular]. diffusion: L-lysine [e]<=>[c], encoded by KLMA_10519.
- H+ [cytoplasm] + L-lysine [extracellular] → H+ [extracellular] + L-lysine [cytoplasm]. antiport: H+ vs L-lysine [e]<=>[c], encoded by KLMA_60041.
- L-lysine [cytoplasm] → L-lysine [extracellular]. diffusion: L-lysine [e]<=>[c], encoded by KLMA_10008.
- H+ [cytoplasm] + L-lysine [extracellular] → H+ [extracellular] + L-lysine [cytoplasm]. antiport: H+ vs L-lysine [e]<=>[c], encoded by KLMA_20366.
- L-lysine [cytoplasm] → L-lysine [extracellular]. diffusion: L-lysine [e]<=>[c], encoded by KLMA_10010.
- H+ [cytoplasm] + L-lysine [extracellular] → H+ [extracellular] + L-lysine [cytoplasm]. antiport: H+ vs L-lysine [e]<=>[c], encoded by KLMA_30073.
- L-lysine [cytoplasm] → L-lysine [extracellular]. diffusion: L-lysine [e]<=>[c], encoded by KLMA_40087.
- H+ [cytoplasm] + L-lysine [extracellular] → H+ [extracellular] + L-lysine [cytoplasm]. antiport: H+ vs L-lysine [e]<=>[c], encoded by KLMA_30093.
- L-lysine [cytoplasm] → L-lysine [extracellular]. diffusion: L-lysine [e]<=>[c], encoded by KLMA_40627.
- H+ [cytoplasm] + L-lysine [extracellular] → H+ [extracellular] + L-lysine [cytoplasm]. antiport: H+ vs L-lysine [e]<=>[c], encoded by KLMA_20795.
- L-lysine [cytoplasm] → L-lysine [extracellular]. diffusion: L-lysine [e]<=>[c], encoded by KLMA_30001.
- H+ [cytoplasm] + L-lysine [extracellular] → H+ [extracellular] + L-lysine [cytoplasm]. antiport: H+ vs L-lysine [e]<=>[c], encoded by KLMA_70354.
- L-lysine [cytoplasm] → L-lysine [extracellular]. diffusion: L-lysine [e]<=>[c], encoded by KLMA_50001.
- H+ [cytoplasm] + L-lysine [extracellular] → H+ [extracellular] + L-lysine [cytoplasm]. antiport: H+ vs L-lysine [e]<=>[c], encoded by KLMA_20485.
- L-lysine [cytoplasm] → L-lysine [extracellular]. diffusion: L-lysine [e]<=>[c], encoded by KLMA_60558.
- H+ [cytoplasm] + L-lysine [extracellular] → H+ [extracellular] + L-lysine [cytoplasm]. antiport: H+ vs L-lysine [e]<=>[c], encoded by KLMA_20592.
- L-lysine [cytoplasm] → L-lysine [extracellular]. diffusion: L-lysine [e]<=>[c], encoded by KLMA_70001.
- H+ [cytoplasm] + L-lysine [extracellular] → H+ [extracellular] + L-lysine [cytoplasm]. antiport: H+ vs L-lysine [e]<=>[c], encoded by KLMA_50233.
- H+ [cytoplasm] + L-lysine [extracellular] → H+ [extracellular] + L-lysine [cytoplasm]. antiport: H+ vs L-lysine [e]<=>[c], encoded by KLMA_50232.
- H+ [cytoplasm] + L-lysine [extracellular] → H+ [extracellular] + L-lysine [cytoplasm]. antiport: H+ vs L-lysine [e]<=>[c], encoded by KLMA_10532.
- H+ [cytoplasm] + L-lysine [extracellular] → H+ [extracellular] + L-lysine [cytoplasm]. antiport: H+ vs L-lysine [e]<=>[c], encoded by KLMA_50433.
- H+ [cytoplasm] + L-lysine [extracellular] → H+ [extracellular] + L-lysine [cytoplasm]. antiport: H+ vs L-lysine [e]<=>[c], encoded by KLMA_40096.
- H+ [cytoplasm] + L-lysine [extracellular] → H+ [extracellular] + L-lysine [cytoplasm]. antiport: H+ vs L-lysine [e]<=>[c], encoded by KLMA_20544.
- H+ [cytoplasm] + L-lysine [extracellular] → H+ [extracellular] + L-lysine [cytoplasm]. antiport: H+ vs L-lysine [e]<=>[c], encoded by KLMA_20151.
- H+ [cytoplasm] + L-lysine [extracellular] → H+ [extracellular] + L-lysine [cytoplasm]. antiport: H+ vs L-lysine [e]<=>[c], encoded by KLMA_40084.
- H+ [cytoplasm] + L-lysine [extracellular] → H+ [extracellular] + L-lysine [cytoplasm]. antiport: H+ vs L-lysine [e]<=>[c], encoded by KLMA_80174.
- H+ [cytoplasm] + L-lysine [extracellular] → H+ [extracellular] + L-lysine [cytoplasm]. antiport: H+ vs L-lysine [e]<=>[c], encoded by KLMA_50139.
- H+ [cytoplasm] + L-lysine [extracellular] → H+ [extracellular] + L-lysine [cytoplasm]. antiport: H+ vs L-lysine [e]<=>[c], encoded by KLMA_80068.
- H+ [cytoplasm] + L-lysine [extracellular] → H+ [extracellular] + L-lysine [cytoplasm]. antiport: H+ vs L-lysine [e]<=>[c], encoded by KLMA_40123.
- H+ [cytoplasm] + L-lysine [extracellular] → H+ [extracellular] + L-lysine [cytoplasm]. antiport: H+ vs L-lysine [e]<=>[c], encoded by KLMA_60074.
- H+ [cytoplasm] + L-lysine [extracellular] → H+ [extracellular] + L-lysine [cytoplasm]. antiport: H+ vs L-lysine [e]<=>[c], encoded by KLMA_10789.
- H+ [cytoplasm] + L-lysine [extracellular] → H+ [extracellular] + L-lysine [cytoplasm]. antiport: H+ vs L-lysine [e]<=>[c], encoded by KLMA_10394.
- H+ [cytoplasm] + L-lysine [extracellular] → H+ [extracellular] + L-lysine [cytoplasm]. antiport: H+ vs L-lysine [e]<=>[c], encoded by KLMA_10071.
- H+ [cytoplasm] + L-lysine [extracellular] → H+ [extracellular] + L-lysine [cytoplasm]. antiport: H+ vs L-lysine [e]<=>[c], encoded by KLMA_80054.
- H+ [cytoplasm] + L-lysine [extracellular] → H+ [extracellular] + L-lysine [cytoplasm]. antiport: H+ vs L-lysine [e]<=>[c], encoded by KLMA_80071.
- L-lysine [extracellular] → L-lysine [cytoplasm]. diffusion: L-lysine [e]<=>[c], encoded by KLMA_30276.
- L-lysine [extracellular] → L-lysine [cytoplasm]. diffusion: L-lysine [e]<=>[c], encoded by KLMA_20151.
- L-lysine [extracellular] → L-lysine [cytoplasm]. diffusion: L-lysine [e]<=>[c], encoded by KLMA_40084.
- L-lysine [extracellular] → L-lysine [cytoplasm]. diffusion: L-lysine [e]<=>[c], encoded by KLMA_50139.
- L-lysine [extracellular] → L-lysine [cytoplasm]. diffusion: L-lysine [e]<=>[c], encoded by KLMA_10519.
- L-lysine [extracellular] → L-lysine [cytoplasm]. diffusion: L-lysine [e]<=>[c], encoded by KLMA_10008.
- L-lysine [extracellular] → L-lysine [cytoplasm]. diffusion: L-lysine [e]<=>[c], encoded by KLMA_10010.
- L-lysine [extracellular] → L-lysine [cytoplasm]. diffusion: L-lysine [e]<=>[c], encoded by KLMA_40087.
- L-lysine [extracellular] → L-lysine [cytoplasm]. diffusion: L-lysine [e]<=>[c], encoded by KLMA_40627.
- L-lysine [extracellular] → L-lysine [cytoplasm]. diffusion: L-lysine [e]<=>[c], encoded by KLMA_30001.
- L-lysine [extracellular] → L-lysine [cytoplasm]. diffusion: L-lysine [e]<=>[c], encoded by KLMA_50001.
- L-lysine [extracellular] → L-lysine [cytoplasm]. diffusion: L-lysine [e]<=>[c], encoded by KLMA_60558.
- L-lysine [extracellular] → L-lysine [cytoplasm]. diffusion: L-lysine [e]<=>[c], encoded by KLMA_70001.
- H+ [cytoplasm] + D-arginine [extracellular] → H+ [extracellular] + D-arginine [cytoplasm]. antiport: D-arginine vs H+ [e]<=>[c], encoded by KLMA_70354.
- H+ [cytoplasm] + D-arginine [extracellular] → H+ [extracellular] + D-arginine [cytoplasm]. antiport: D-arginine vs H+ [e]<=>[c], encoded by KLMA_60531.
- H+ [cytoplasm] + D-arginine [extracellular] → H+ [extracellular] + D-arginine [cytoplasm]. antiport: D-arginine vs H+ [e]<=>[c], encoded by KLMA_60041.
- H+ [cytoplasm] + D-arginine [extracellular] → H+ [extracellular] + D-arginine [cytoplasm]. antiport: D-arginine vs H+ [e]<=>[c], encoded by KLMA_30093.
- H+ [cytoplasm] + D-arginine [extracellular] → H+ [extracellular] + D-arginine [cytoplasm]. antiport: D-arginine vs H+ [e]<=>[c], encoded by KLMA_20795.
- H+ [cytoplasm] + D-arginine [extracellular] → H+ [extracellular] + D-arginine [cytoplasm]. antiport: D-arginine vs H+ [e]<=>[c], encoded by KLMA_20485.
- H+ [cytoplasm] + D-arginine [extracellular] → H+ [extracellular] + D-arginine [cytoplasm]. antiport: D-arginine vs H+ [e]<=>[c], encoded by KLMA_20592.
- H+ [cytoplasm] + D-arginine [extracellular] → H+ [extracellular] + D-arginine [cytoplasm]. antiport: D-arginine vs H+ [e]<=>[c], encoded by KLMA_50433.
- H+ [cytoplasm] + D-arginine [extracellular] → H+ [extracellular] + D-arginine [cytoplasm]. antiport: D-arginine vs H+ [e]<=>[c], encoded by KLMA_80068.
- D-arginine [extracellular] → D-arginine [cytoplasm]. diffusion: D-arginine [e]<=>[c], encoded by KLMA_70001.
- D-arginine [extracellular] → D-arginine [cytoplasm]. diffusion: D-arginine [e]<=>[c], encoded by KLMA_30276.
- D-arginine [extracellular] → D-arginine [cytoplasm]. diffusion: D-arginine [e]<=>[c], encoded by KLMA_20151.
- D-arginine [extracellular] → D-arginine [cytoplasm]. diffusion: D-arginine [e]<=>[c], encoded by KLMA_40084.
- D-arginine [extracellular] → D-arginine [cytoplasm]. diffusion: D-arginine [e]<=>[c], encoded by KLMA_50139.
- D-arginine [extracellular] → D-arginine [cytoplasm]. diffusion: D-arginine [e]<=>[c], encoded by KLMA_10519.
- D-arginine [extracellular] → D-arginine [cytoplasm]. diffusion: D-arginine [e]<=>[c], encoded by KLMA_10008.
- D-arginine [extracellular] → D-arginine [cytoplasm]. diffusion: D-arginine [e]<=>[c], encoded by KLMA_10010.
- D-arginine [extracellular] → D-arginine [cytoplasm]. diffusion: D-arginine [e]<=>[c], encoded by KLMA_40087.
- D-arginine [extracellular] → D-arginine [cytoplasm]. diffusion: D-arginine [e]<=>[c], encoded by KLMA_50065.
- D-arginine [extracellular] → D-arginine [cytoplasm]. diffusion: D-arginine [e]<=>[c], encoded by KLMA_40627.
- D-arginine [extracellular] → D-arginine [cytoplasm]. diffusion: D-arginine [e]<=>[c], encoded by KLMA_30001.
- D-arginine [extracellular] → D-arginine [cytoplasm]. diffusion: D-arginine [e]<=>[c], encoded by KLMA_50001.
- D-arginine [extracellular] → D-arginine [cytoplasm]. diffusion: D-arginine [e]<=>[c], encoded by KLMA_60558.
- ATP [cytoplasm] + H2O [cytoplasm] + L-asparagine [cytoplasm] → H+ [cytoplasm] + ADP [cytoplasm] + phosphate [cytoplasm] + L-asparagine [extracellular]. active diffusion: L-asparagine [c]=>[e], encoded by KLMA_20471.
- ATP [cytoplasm] + H2O [cytoplasm] + L-asparagine [extracellular] → H+ [cytoplasm] + ADP [cytoplasm] + phosphate [cytoplasm] + L-asparagine [cytoplasm]. active diffusion: L-asparagine [e]=>[c], encoded by KLMA_10655.
- ATP [cytoplasm] + H2O [cytoplasm] + L-asparagine [cytoplasm] → H+ [cytoplasm] + ADP [cytoplasm] + phosphate [cytoplasm] + L-asparagine [extracellular]. active diffusion: L-asparagine [c]=>[e], encoded by KLMA_10655.
- ATP [cytoplasm] + H2O [cytoplasm] + L-asparagine [extracellular] → H+ [cytoplasm] + ADP [cytoplasm] + phosphate [cytoplasm] + L-asparagine [cytoplasm]. active diffusion: L-asparagine [e]=>[c], encoded by KLMA_40244.
- ATP [cytoplasm] + H2O [cytoplasm] + L-asparagine [cytoplasm] → H+ [cytoplasm] + ADP [cytoplasm] + phosphate [cytoplasm] + L-asparagine [extracellular]. active diffusion: L-asparagine [c]=>[e], encoded by KLMA_40244.
- ATP [cytoplasm] + H2O [cytoplasm] + L-asparagine [extracellular] → H+ [cytoplasm] + ADP [cytoplasm] + phosphate [cytoplasm] + L-asparagine [cytoplasm]. active diffusion: L-asparagine [e]=>[c], encoded by KLMA_40245.
- ATP [cytoplasm] + H2O [cytoplasm] + L-asparagine [cytoplasm] → H+ [cytoplasm] + ADP [cytoplasm] + phosphate [cytoplasm] + L-asparagine [extracellular]. active diffusion: L-asparagine [c]=>[e], encoded by KLMA_40245.
- ATP [cytoplasm] + H2O [cytoplasm] + L-asparagine [extracellular] → H+ [cytoplasm] + ADP [cytoplasm] + phosphate [cytoplasm] + L-asparagine [cytoplasm]. active diffusion: L-asparagine [e]=>[c], encoded by KLMA_10653.
- ATP [cytoplasm] + H2O [cytoplasm] + L-asparagine [cytoplasm] → H+ [cytoplasm] + ADP [cytoplasm] + phosphate [cytoplasm] + L-asparagine [extracellular]. active diffusion: L-asparagine [c]=>[e], encoded by KLMA_10653.
- H+ [extracellular] + L-asparagine [extracellular] → H+ [cytoplasm] + L-asparagine [cytoplasm]. symport: H+, L-asparagine [e]=>[c], encoded by KLMA_50040.
- L-asparagine [cytoplasm] + H+ [extracellular] → H+ [cytoplasm] + L-asparagine [extracellular]. antiport: H+ vs L-asparagine [e]<=>[c], encoded by KLMA_30001.
- H+ [extracellular] + L-asparagine [extracellular] → H+ [cytoplasm] + L-asparagine [cytoplasm]. symport: H+, L-asparagine [e]=>[c], encoded by KLMA_10005.
- L-asparagine [cytoplasm] + H+ [extracellular] → H+ [cytoplasm] + L-asparagine [extracellular]. antiport: H+ vs L-asparagine [e]<=>[c], encoded by KLMA_50001.
- H+ [extracellular] + L-asparagine [extracellular] → H+ [cytoplasm] + L-asparagine [cytoplasm]. symport: H+, L-asparagine [e]=>[c], encoded by KLMA_20833.
- L-asparagine [cytoplasm] + H+ [extracellular] → H+ [cytoplasm] + L-asparagine [extracellular]. antiport: H+ vs L-asparagine [e]<=>[c], encoded by KLMA_60558.
- H+ [extracellular] + L-asparagine [extracellular] → H+ [cytoplasm] + L-asparagine [cytoplasm]. symport: H+, L-asparagine [e]=>[c], encoded by KLMA_50637.
- L-asparagine [cytoplasm] + H+ [extracellular] → H+ [cytoplasm] + L-asparagine [extracellular]. antiport: H+ vs L-asparagine [e]<=>[c], encoded by KLMA_70001.
- H+ [extracellular] + L-asparagine [extracellular] → H+ [cytoplasm] + L-asparagine [cytoplasm]. symport: H+, L-asparagine [e]=>[c], encoded by KLMA_10106.
- L-asparagine [cytoplasm] + H+ [extracellular] → H+ [cytoplasm] + L-asparagine [extracellular]. antiport: H+ vs L-asparagine [e]<=>[c], encoded by KLMA_20366.